iEint (maureencarey/paradigm): Sterol Biosynthesis
Organism: an organism or community that the file does not name
4 reactions and 2 genes.
The model file names no subsystems; reactions are grouped by the subsystem or pathway that their identifiers have in BiGG, VMH, KEGG or MetaCyc, so a group may be only a fragment of its pathway.

- CoA + R Mevalonate + 2 NADP+ → 2 H+ + Hydroxymethylglutaryl CoA C27H39N7O20P3S + 2 NADPH in the cytoplasm. Hydroxymethylglutaryl CoA reductase (EC 1.1.1.34), no gene assigned. MetaNetX MNXR100659.
- ATP + R Mevalonate → R 5 Phosphomevalonate + ADP + H+ in the cytoplasm. Mevalonate kinase  atp (EC 2.7.1.36), encoded by Eint_091800. Rhea 17065, 17068; KEGG R02245; MetaNetX MNXR101495.
- R 5 Phosphomevalonate + ATP → R 5 Diphosphomevalonate + ADP in the cytoplasm. Phosphomevalonate kinase (EC 2.7.4.2), encoded by Eint_101470. Rhea 16344, 16341; KEGG R03245; MetaNetX MNXR103043.
- R 5 Diphosphomevalonate + ATP → ADP + CO2 + Isopentenyl diphosphate + Phosphate in the cytoplasm. Diphosphomevalonate decarboxylase (EC 4.1.1.33), no gene assigned. Rhea 23734, 23732; KEGG R01121; MetaNetX MNXR97776.